Valine, leucine and isoleucine biosynthesis in Zobellia galactanivorans
Subsystem of Zobellia_galactanivorans_SEED_model (sandialabs/RetSynth), a genome-scale metabolic model of Zobellia galactanivorans. It holds 9 reactions and 7 genes.
The model file names no subsystems; reactions are grouped by the subsystem or pathway that their identifiers have in BiGG, VMH, KEGG or MetaCyc, so a group may be only a fragment of its pathway.

1. 3-Carboxy-3-hydroxy-4-methylpentanoate 3-methyl-2-oxobutanoate-lyase, EC 4.1.3.12
   3-Methyl-2-oxobutanoate + H2O + Acetyl-CoA -> H+ + 2-Isopropylmalate + CoA  (cytosol_0)
   Genes: kb|g.27051.CDS.4341

2. 2-Isopropylmalate hydro-lyase, EC 4.2.1.33
   2-Isopropylmalate <-> 2-Isopropylmaleate + H2O  (cytosol_0)
   Genes: kb|g.27051.CDS.4053 or kb|g.27051.CDS.4219

3. 3-Isopropylmalate hydro-lyase, EC 4.2.1.33
   3-Isopropylmalate <-> 2-Isopropylmaleate + H2O  (cytosol_0)
   Genes: kb|g.27051.CDS.4219 and kb|g.27051.CDS.4053

4. 2 3 Dihydroxy 3 methylpentanoate hydro lyase, EC 4.2.1.9
   2,3-Dihydroxy-3-methylvalerate -> 3MOP + H2O  (cytosol_0)
   Genes: kb|g.27051.CDS.4349

5. 3-Isopropylmalate:NAD+ oxidoreductase, EC 1.1.1.85
   NAD + 3-Isopropylmalate <-> 2-isopropyl-3-oxosuccinate + H+ + NADH  (cytosol_0)
   Genes: kb|g.27051.CDS.4443 or kb|g.27051.CDS.4417

6. 2-Oxo-4-methyl-3-carboxypentanoate decarboxylation
   2-isopropyl-3-oxosuccinate + H+ -> CO2 + 4MOP  (cytosol_0)
   Genes: unknown gene

7. 2 3 Dihydroxy 3 methylpentanoate NADP oxidoreductase, EC 1.1.1.86
   NADP + 2,3-Dihydroxy-3-methylvalerate <-> H+ + (R)-3-Hydroxy-3-methyl-2-oxopentanoate + NADPH  (cytosol_0)
   Genes: kb|g.27051.CDS.4049

8. (S)-2-Aceto-2-hydroxybutanoate:NADP+ oxidoreductase (isomerizing), EC 5.4.99.3
   2-Aceto-2-hydroxybutanoate <-> (R)-3-Hydroxy-3-methyl-2-oxopentanoate  (cytosol_0)
   Genes: kb|g.27051.CDS.4049

9. 2 3 Dihydroxy 3 methylbutanoate NADP oxidoreductase, EC 1.1.1.86
   NADP + 2,3-Dihydroxy-isovalerate <-> H+ + 2-Oxo-3-hydroxyisovalerate + NADPH  (cytosol_0)
   Genes: kb|g.27051.CDS.4049

Genes: kb|g.27051.CDS.4341, kb|g.27051.CDS.4349, kb|g.27051.CDS.4443, kb|g.27051.CDS.4417, kb|g.27051.CDS.4049, kb|g.27051.CDS.4053, kb|g.27051.CDS.4219